Pathway: Biosynthesis of amino acids - Clavispora lusitaniae CBS 6936
KEGG pathway clus01230
Organism: Clavispora lusitaniae CBS 6936 (Eukaryotes > Fungi > Ascomycetes > Pichiomycetes)
Projected from a reference pathway through KEGG orthologs, so not all of it need apply to this organism.
Class: Pathway map

This map presents a modular architecture of the biosynthesis pathways of twenty amino acids, which may be viewed as consisting of the core part and its extensions. The core part is the KEGG module for conversion of three-carbon compounds from glyceraldehyde-3P to pyruvate, together with the pathways around serine and glycine. This KEGG module is the most conserved one in the KEGG MODULE database and is found in almost all the completely sequenced genomes. The extensions are the pathways containing the reaction modules RM001, RM033, RM032, and RM002 for biosynthesis of branched-chain amino acids (left) and basic amino acids (bottom), and the pathways for biosynthesis of histidine and aromatic amino acids (top right). It is interesting to note that the so-called essential amino acids that cannot be synthesized in human and other organisms generally appear in these extensions. Furthermore, the bottom extension of basic amino acids appears to be most divergent containing multiple pathways for lysine biosynthesis and multiple gene sets for arginine biosynthesis.

Valine/isoleucine biosynthesis, pyruvate => valine / 2-oxobutanoate => isoleucine (module M00019, complete in this genome):
1) Pyruvate => (S)-2-Acetolactate. (S)-2-Acetolactate + CO2 <=> 2 Pyruvate (R00226, EC 2.2.1.6). Catalysed by acetolactate synthase I/II/III large subunit: A9F13_07g01991; acetolactate synthase I/III small subunit: A9F13_02g03256.
2) (S)-2-Acetolactate <=> 3-Hydroxy-3-methyl-2-oxobutanoic acid (R05071, EC 1.1.1.86). Catalysed by ketol-acid reductoisomerase: A9F13_06g02926.
3) 3-Hydroxy-3-methyl-2-oxobutanoic acid => (R)-2,3-Dihydroxy-3-methylbutanoate. (R)-2,3-Dihydroxy-3-methylbutanoate + NADP+ <=> 3-Hydroxy-3-methyl-2-oxobutanoic acid + NADPH + H+ (R04440, EC 1.1.1.86). Catalysed by ketol-acid reductoisomerase: A9F13_06g02926.
* Alternative to steps 2-3: (S)-2-Acetolactate => (R)-2,3-Dihydroxy-3-methylbutanoate. (R)-2,3-Dihydroxy-3-methylbutanoate + NADP+ <=> (S)-2-Acetolactate + NADPH + H+ (R04439, EC 1.1.1.86). Catalysed by ketol-acid reductoisomerase: A9F13_06g02926.
4) (R)-2,3-Dihydroxy-3-methylbutanoate => 3-Methyl-2-oxobutanoic acid. (R)-2,3-Dihydroxy-3-methylbutanoate <=> 3-Methyl-2-oxobutanoic acid + H2O (R04441, EC 4.2.1.9). Catalysed by dihydroxy-acid dehydratase: A9F13_06g00132.
5) 3-Methyl-2-oxobutanoic acid <=> L-Valine. L-Valine + 2-Oxoglutarate <=> 3-Methyl-2-oxobutanoic acid + L-Glutamate (R01214, EC 2.6.1.42). Catalysed by branched-chain amino acid aminotransferase: A9F13_08g02541.
6) New starting compound: 2-Oxobutanoate => (S)-2-Aceto-2-hydroxybutanoate. Pyruvate + 2-Oxobutanoate <=> (S)-2-Aceto-2-hydroxybutanoate + CO2 (R08648, EC 2.2.1.6). Catalysed by acetolactate synthase I/II/III large subunit: A9F13_07g01991; acetolactate synthase I/III small subunit: A9F13_02g03256.
7) (S)-2-Aceto-2-hydroxybutanoate <=> (R)-3-Hydroxy-3-methyl-2-oxopentanoate (R05069, EC 1.1.1.86). Catalysed by ketol-acid reductoisomerase: A9F13_06g02926.
8) (R)-3-Hydroxy-3-methyl-2-oxopentanoate => (R)-2,3-Dihydroxy-3-methylpentanoate. (R)-2,3-Dihydroxy-3-methylpentanoate + NADP+ <=> (R)-3-Hydroxy-3-methyl-2-oxopentanoate + NADPH + H+ (R05068, EC 1.1.1.86). Catalysed by ketol-acid reductoisomerase: A9F13_06g02926.
9) (R)-2,3-Dihydroxy-3-methylpentanoate => (S)-3-Methyl-2-oxopentanoic acid. (R)-2,3-Dihydroxy-3-methylpentanoate <=> (S)-3-Methyl-2-oxopentanoic acid + H2O (R05070, EC 4.2.1.9). Catalysed by dihydroxy-acid dehydratase: A9F13_06g00132.
10) (S)-3-Methyl-2-oxopentanoic acid <=> L-Isoleucine. L-Isoleucine + 2-Oxoglutarate <=> (S)-3-Methyl-2-oxopentanoic acid + L-Glutamate (R02199, EC 2.6.1.42). Catalysed by branched-chain amino acid aminotransferase: A9F13_08g02541.

Methionine biosynthesis, aspartate => homoserine => methionine (module M00017, complete in this genome):
1) L-Aspartate => 4-Phospho-L-aspartate. ATP + L-Aspartate <=> ADP + 4-Phospho-L-aspartate (R00480, EC 2.7.2.4). Catalysed by aspartate kinase: A9F13_25g00759.
2) 4-Phospho-L-aspartate => L-Aspartate 4-semialdehyde. L-Aspartate 4-semialdehyde + Orthophosphate + NADP+ <=> 4-Phospho-L-aspartate + NADPH + H+ (R02291, EC 1.2.1.11). Catalysed by aspartate-semialdehyde dehydrogenase: A9F13_20g00649.
3) L-Aspartate 4-semialdehyde => L-Homoserine. L-Homoserine + NAD+ <=> L-Aspartate 4-semialdehyde + NADH + H+ (R01773, EC 1.1.1.3). Catalysed by homoserine dehydrogenase: A9F13_13g00418. Alternatively: L-Homoserine + NADP+ <=> L-Aspartate 4-semialdehyde + NADPH + H+ (R01775, EC 1.1.1.3). Catalysed by homoserine dehydrogenase: A9F13_13g00418.
4) L-Homoserine => O-Succinyl-L-homoserine. Succinyl-CoA + L-Homoserine <=> CoA + O-Succinyl-L-homoserine (R01777, EC 2.3.1.46). Catalysed by homoserine O-acetyltransferase/O-succinyltransferase: A9F13_01g00913.
5) O-Succinyl-L-homoserine => L-Cystathionine. O-Succinyl-L-homoserine + L-Cysteine <=> L-Cystathionine + Succinate (R03260, EC 2.5.1.48). Catalysed by cystathionine gamma-synthase: A9F13_04g00088.
6) From the product of step 3: L-Homoserine => O-Phospho-L-homoserine. ATP + L-Homoserine <=> ADP + O-Phospho-L-homoserine (R01771, EC 2.7.1.39). Catalysed by homoserine kinase: A9F13_03g02981.
7) O-Phospho-L-homoserine => L-Cystathionine. Reaction R13363. No gene is listed for this step.
8) L-Cystathionine => L-Homocysteine. L-Cystathionine + H2O <=> L-Homocysteine + Ammonia + Pyruvate (R01286, EC 4.4.1.13). Catalysed by cysteine-S-conjugate beta-lyase: A9F13_10g00495.
9) L-Homocysteine => L-Methionine. 5-Methyltetrahydropteroyltri-L-glutamate + L-Homocysteine <=> Tetrahydropteroyltri-L-glutamate + L-Methionine (R04405, EC 2.1.1.14). Catalysed by 5-methyltetrahydropteroyltriglutamate--homocysteine methyltransferase: A9F13_08g02035.

Histidine biosynthesis, PRPP => histidine (module M00026, complete in this genome):
1) 5-Phospho-alpha-D-ribose 1-diphosphate => 1-(5-Phospho-D-ribosyl)-ATP. 1-(5-Phospho-D-ribosyl)-ATP + Diphosphate <=> ATP + 5-Phospho-alpha-D-ribose 1-diphosphate (R01071, EC 2.4.2.17). Catalysed by ATP phosphoribosyltransferase: A9F13_02g01507.
2) 1-(5-Phospho-D-ribosyl)-ATP => Phosphoribosyl-AMP. 1-(5-Phospho-D-ribosyl)-ATP + H2O <=> Phosphoribosyl-AMP + Diphosphate (R04035, EC 3.6.1.31). Catalysed by phosphoribosyl-ATP pyrophosphohydrolase / phosphoribosyl-AMP cyclohydrolase / histidinol dehydrogenase: A9F13_03g01078.
3) Phosphoribosyl-AMP => 5-(5-Phospho-D-ribosylaminoformimino)-1-(5-phosphoribosyl)-imidazole-4-carboxamide. Phosphoribosyl-AMP + H2O <=> 5-(5-Phospho-D-ribosylaminoformimino)-1-(5-phosphoribosyl)-imidazole-4-carboxamide (R04037, EC 3.5.4.19). Catalysed by phosphoribosyl-ATP pyrophosphohydrolase / phosphoribosyl-AMP cyclohydrolase / histidinol dehydrogenase: A9F13_03g01078.
4) 5-(5-Phospho-D-ribosylaminoformimino)-1-(5-phosphoribosyl)-imidazole-4-carboxamide <=> N-(5'-Phospho-D-1'-ribulosylformimino)-5-amino-1-(5''-phospho-D-ribosyl)-4-imidazolecarboxamide (R04640, EC 5.3.1.16). Catalysed by phosphoribosylformimino-5-aminoimidazole carboxamide ribotide isomerase: A9F13_10g01540.
5) N-(5'-Phospho-D-1'-ribulosylformimino)-5-amino-1-(5''-phospho-D-ribosyl)-4-imidazolecarboxamide => D-erythro-1-(Imidazol-4-yl)glycerol 3-phosphate. N-(5'-Phospho-D-1'-ribulosylformimino)-5-amino-1-(5''-phospho-D-ribosyl)-4-imidazolecarboxamide + L-Glutamine <=> D-erythro-1-(Imidazol-4-yl)glycerol 3-phosphate + 1-(5'-Phosphoribosyl)-5-amino-4-imidazolecarboxamide + L-Glutamate (R04558, EC 4.3.2.10). Catalysed by imidazole glycerol-phosphate synthase: A9F13_15g01232.
6) D-erythro-1-(Imidazol-4-yl)glycerol 3-phosphate => 3-(Imidazol-4-yl)-2-oxopropyl phosphate. D-erythro-1-(Imidazol-4-yl)glycerol 3-phosphate <=> 3-(Imidazol-4-yl)-2-oxopropyl phosphate + H2O (R03457, EC 4.2.1.19). Catalysed by imidazoleglycerol-phosphate dehydratase: A9F13_19g00572.
7) 3-(Imidazol-4-yl)-2-oxopropyl phosphate => L-Histidinol phosphate. L-Histidinol phosphate + 2-Oxoglutarate <=> 3-(Imidazol-4-yl)-2-oxopropyl phosphate + L-Glutamate (R03243, EC 2.6.1.9). Catalysed by histidinol-phosphate aminotransferase: A9F13_08g00616.
8) L-Histidinol phosphate => L-Histidinol. L-Histidinol phosphate + H2O <=> L-Histidinol + Orthophosphate (R03013, EC 3.1.3.15). Catalysed by histidinol-phosphatase (PHP family): A9F13_13g01100.
9) L-Histidinol => L-Histidinal. L-Histidinol + NAD+ <=> L-Histidinal + NADH + H+ (R03012, EC 1.1.1.23). Catalysed by phosphoribosyl-ATP pyrophosphohydrolase / phosphoribosyl-AMP cyclohydrolase / histidinol dehydrogenase: A9F13_03g01078.
10) L-Histidinal => L-Histidine. L-Histidinal + H2O + NAD+ <=> L-Histidine + NADH + H+ (R01163, EC 1.1.1.23). Catalysed by phosphoribosyl-ATP pyrophosphohydrolase / phosphoribosyl-AMP cyclohydrolase / histidinol dehydrogenase: A9F13_03g01078.

Shikimate pathway, phosphoenolpyruvate + erythrose-4P => chorismate (module M00022, complete in this genome):
1) Phosphoenolpyruvate + D-Erythrose 4-phosphate => 2-Dehydro-3-deoxy-D-arabino-heptonate 7-phosphate. Phosphoenolpyruvate + D-Erythrose 4-phosphate + H2O <=> 2-Dehydro-3-deoxy-D-arabino-heptonate 7-phosphate + Orthophosphate (R01826, EC 2.5.1.54). Catalysed by 3-deoxy-7-phosphoheptulonate synthase: A9F13_08g01298, A9F13_15g01089.
2) 2-Dehydro-3-deoxy-D-arabino-heptonate 7-phosphate => 3-Dehydroquinate. 2-Dehydro-3-deoxy-D-arabino-heptonate 7-phosphate <=> 3-Dehydroquinate + Orthophosphate (R03083, EC 4.2.3.4). Catalysed by pentafunctional AROM polypeptide: A9F13_27g00385.
3) 3-Dehydroquinate => 3-Dehydroshikimate. 3-Dehydroquinate <=> 3-Dehydroshikimate + H2O (R03084, EC 4.2.1.10). Catalysed by 3-dehydroquinate dehydratase II: A9F13_05g01408; pentafunctional AROM polypeptide: A9F13_27g00385.
4) 3-Dehydroshikimate => Shikimate. Shikimate + NADP+ <=> 3-Dehydroshikimate + NADPH + H+ (R02413, EC 1.1.1.25). Catalysed by pentafunctional AROM polypeptide: A9F13_27g00385.
5) Shikimate => Shikimate 3-phosphate. ATP + Shikimate <=> ADP + Shikimate 3-phosphate (R02412, EC 2.7.1.71). Catalysed by pentafunctional AROM polypeptide: A9F13_27g00385.
6) Shikimate 3-phosphate => 5-O-(1-Carboxyvinyl)-3-phosphoshikimate. Phosphoenolpyruvate + Shikimate 3-phosphate <=> Orthophosphate + 5-O-(1-Carboxyvinyl)-3-phosphoshikimate (R03460, EC 2.5.1.19). Catalysed by pentafunctional AROM polypeptide: A9F13_27g00385.
7) 5-O-(1-Carboxyvinyl)-3-phosphoshikimate => Chorismate. 5-O-(1-Carboxyvinyl)-3-phosphoshikimate <=> Chorismate + Orthophosphate (R01714, EC 4.2.3.5). Catalysed by chorismate synthase: A9F13_06g03080.

Lysine biosynthesis, AAA pathway, 2-oxoglutarate => 2-aminoadipate => lysine (module M00030, complete in this genome):
1) 2-Oxoglutarate + Acetyl-CoA => (R)-2-Hydroxybutane-1,2,4-tricarboxylate. Acetyl-CoA + H2O + 2-Oxoglutarate <=> (R)-2-Hydroxybutane-1,2,4-tricarboxylate + CoA (R00271, EC 2.3.3.14). Catalysed by homocitrate synthase: A9F13_03g01375, A9F13_06g00154.
2) (R)-2-Hydroxybutane-1,2,4-tricarboxylate => (Z)-But-1-ene-1,2,4-tricarboxylate. (R)-2-Hydroxybutane-1,2,4-tricarboxylate <=> (Z)-But-1-ene-1,2,4-tricarboxylate + H2O (R03444, EC 4.2.1.-). Catalysed by homoaconitase: A9F13_17g01199.
3) (Z)-But-1-ene-1,2,4-tricarboxylate => Homoisocitrate. Homoisocitrate <=> (Z)-But-1-ene-1,2,4-tricarboxylate + H2O (R04371, EC 4.2.1.36). Catalysed by homoaconitate hydratase: A9F13_17g00583.
4) Homoisocitrate => 2-Oxoadipate. Homoisocitrate + NAD+ <=> 2-Oxoadipate + CO2 + NADH + H+ (R01934, EC 1.1.1.87). Catalysed by homoisocitrate dehydrogenase: A9F13_04g01914.
5) 2-Oxoadipate <=> L-2-Aminoadipate. L-2-Aminoadipate + 2-Oxoglutarate <=> 2-Oxoadipate + L-Glutamate (R01939, EC 2.6.1.39). Catalysed by aromatic amino acid aminotransferase I / 2-aminoadipate transaminase: A9F13_10g00462.
6) L-2-Aminoadipate => L-2-Aminoadipate adenylate. L-2-Aminoadipate + ATP <=> L-2-Aminoadipate adenylate + Diphosphate (R03098, EC 1.2.1.95). Catalysed by L-2-aminoadipate reductase: A9F13_04g00583.
7) L-2-Aminoadipate adenylate => alpha-Aminoadipoyl-S-acyl enzyme. L-2-Aminoadipate adenylate + Holo-Lys2 <=> alpha-Aminoadipoyl-S-acyl enzyme + AMP (R04863, EC 1.2.1.95). Catalysed by L-2-aminoadipate reductase: A9F13_04g00583.
8) alpha-Aminoadipoyl-S-acyl enzyme => L-2-Aminoadipate 6-semialdehyde. alpha-Aminoadipoyl-S-acyl enzyme + NADPH + H+ <=> L-2-Aminoadipate 6-semialdehyde + Holo-Lys2 + NADP+ (R04390, EC 1.2.1.95). Catalysed by L-2-aminoadipate reductase: A9F13_04g00583.
9) L-2-Aminoadipate 6-semialdehyde => N6-(L-1,3-Dicarboxypropyl)-L-lysine. N6-(L-1,3-Dicarboxypropyl)-L-lysine + NADP+ + H2O <=> L-Glutamate + L-2-Aminoadipate 6-semialdehyde + NADPH + H+ (R02315, EC 1.5.1.10). Catalysed by saccharopine dehydrogenase (NADP+, L-glutamate forming): A9F13_04g03179.
10) N6-(L-1,3-Dicarboxypropyl)-L-lysine => L-Lysine. N6-(L-1,3-Dicarboxypropyl)-L-lysine + NAD+ + H2O <=> L-Lysine + 2-Oxoglutarate + NADH + H+ (R00715, EC 1.5.1.7). Catalysed by saccharopine dehydrogenase (NAD+, L-lysine forming): A9F13_25g00627.

Tryptophan biosynthesis, chorismate => tryptophan (module M00023, complete in this genome):
1) Chorismate => Anthranilate. Chorismate + Ammonia <=> Anthranilate + Pyruvate + H2O (R00985, EC 4.1.3.27). Catalysed by anthranilate synthase / indole-3-glycerol phosphate synthase: A9F13_15g00792; anthranilate synthase component I: A9F13_08g01991. Alternatively: Chorismate + L-Glutamine <=> Anthranilate + Pyruvate + L-Glutamate (R00986, EC 4.1.3.27). Catalysed by anthranilate synthase / indole-3-glycerol phosphate synthase: A9F13_15g00792; anthranilate synthase component I: A9F13_08g01991.
2) Anthranilate => N-(5-Phospho-D-ribosyl)anthranilate. N-(5-Phospho-D-ribosyl)anthranilate + Diphosphate <=> Anthranilate + 5-Phospho-alpha-D-ribose 1-diphosphate (R01073, EC 2.4.2.18). Catalysed by anthranilate phosphoribosyltransferase: A9F13_18g01100.
3) N-(5-Phospho-D-ribosyl)anthranilate <=> 1-(2-Carboxyphenylamino)-1-deoxy-D-ribulose 5-phosphate (R03509, EC 5.3.1.24). Catalysed by phosphoribosylanthranilate isomerase: A9F13_01g07370.
4) 1-(2-Carboxyphenylamino)-1-deoxy-D-ribulose 5-phosphate => Indoleglycerol phosphate. 1-(2-Carboxyphenylamino)-1-deoxy-D-ribulose 5-phosphate <=> Indoleglycerol phosphate + CO2 + H2O (R03508, EC 4.1.1.48). Catalysed by anthranilate synthase / indole-3-glycerol phosphate synthase: A9F13_15g00792.
5) Indoleglycerol phosphate => L-Tryptophan. L-Serine + Indoleglycerol phosphate <=> L-Tryptophan + D-Glyceraldehyde 3-phosphate + H2O (R02722, EC 4.2.1.20). Catalysed by tryptophan synthase: A9F13_06g01903.

Ornithine biosynthesis, glutamate => ornithine (module M00028, complete in this genome):
1) L-Glutamate => N-Acetyl-L-glutamate. Acetyl-CoA + L-Glutamate <=> CoA + N-Acetyl-L-glutamate (R00259, EC 2.3.1.1). Catalysed by amino-acid N-acetyltransferase: A9F13_15g01111; glutamate N-acetyltransferase / amino-acid N-acetyltransferase: A9F13_01g08723.
2) N-Acetyl-L-glutamate => N-Acetyl-L-glutamate 5-phosphate. ATP + N-Acetyl-L-glutamate <=> ADP + N-Acetyl-L-glutamate 5-phosphate (R02649, EC 2.7.2.8). Catalysed by N-acetyl-gamma-glutamyl-phosphate reductase / acetylglutamate kinase: A9F13_01g00451.
3) N-Acetyl-L-glutamate 5-phosphate => N-Acetyl-L-glutamate 5-semialdehyde. N-Acetyl-L-glutamate 5-semialdehyde + Orthophosphate + NADP+ <=> N-Acetyl-L-glutamate 5-phosphate + NADPH + H+ (R03443, EC 1.2.1.38). Catalysed by N-acetyl-gamma-glutamyl-phosphate reductase / acetylglutamate kinase: A9F13_01g00451.
4) N-Acetyl-L-glutamate 5-semialdehyde => N-Acetylornithine. N-Acetylornithine + 2-Oxoglutarate <=> N-Acetyl-L-glutamate 5-semialdehyde + L-Glutamate (R02283, EC 2.6.1.11). Catalysed by acetylornithine aminotransferase: A9F13_07g03168.
5) N-Acetylornithine => L-Ornithine. N-Acetylornithine + H2O <=> Acetate + L-Ornithine (R00669, EC 3.5.1.16). Catalysed by acetylornithine deacetylase: A9F13_17g00660. Alternatively: N-Acetylornithine + L-Glutamate <=> L-Ornithine + N-Acetyl-L-glutamate (R02282, EC 2.3.1.35). Catalysed by glutamate N-acetyltransferase / amino-acid N-acetyltransferase: A9F13_01g08723.

Glycolysis, core module involving three-carbon compounds (module M00002, complete in this genome):
1) Glycerone phosphate <=> D-Glyceraldehyde 3-phosphate. D-Glyceraldehyde 3-phosphate <=> Glycerone phosphate (R01015, EC 5.3.1.1). Catalysed by triosephosphate isomerase (TIM): A9F13_01g04719.
2) D-Glyceraldehyde 3-phosphate <=> 3-Phospho-D-glyceroyl phosphate. D-Glyceraldehyde 3-phosphate + Orthophosphate + NAD+ <=> 3-Phospho-D-glyceroyl phosphate + NADH + H+ (R01061, EC 1.2.1.12). Catalysed by glyceraldehyde 3-phosphate dehydrogenase (phosphorylating): A9F13_01g06754, A9F13_01g07623, A9F13_04g01001.
3) 3-Phospho-D-glyceroyl phosphate <=> 3-Phospho-D-glycerate. ATP + 3-Phospho-D-glycerate <=> ADP + 3-Phospho-D-glyceroyl phosphate (R01512, EC 2.7.2.3). Catalysed by phosphoglycerate kinase: A9F13_01g04565.
4) 3-Phospho-D-glycerate <=> 2-Phospho-D-glycerate. 2-Phospho-D-glycerate <=> 3-Phospho-D-glycerate (R01518, EC 5.4.2.11). Catalysed by 2,3-bisphosphoglycerate-dependent phosphoglycerate mutase: A9F13_02g04125, A9F13_06g02123; 2,3-bisphosphoglycerate-dependent phosphoglycerate mutase: A9F13_03g01419, A9F13_08g01166.
5) 2-Phospho-D-glycerate <=> Phosphoenolpyruvate. 2-Phospho-D-glycerate <=> Phosphoenolpyruvate + H2O (R00658, EC 4.2.1.11). Catalysed by enolase 1/2/3: A9F13_01g02321.
6) Phosphoenolpyruvate => Pyruvate. ATP + Pyruvate <=> ADP + Phosphoenolpyruvate (R00200, EC 2.7.1.40). Catalysed by pyruvate kinase: A9F13_20g00847.

Pentose phosphate pathway, non-oxidative phase, fructose-6P => ribose-5P (module M00007, complete in this genome):
1) D-Fructose 6-phosphate + D-Glyceraldehyde 3-phosphate <=> D-Erythrose 4-phosphate + D-Xylulose 5-phosphate (R01067, EC 2.2.1.1). Catalysed by transketolase: A9F13_20g01034.
2) D-Erythrose 4-phosphate + D-Fructose 6-phosphate <=> Sedoheptulose 7-phosphate + D-Glyceraldehyde 3-phosphate. Sedoheptulose 7-phosphate + D-Glyceraldehyde 3-phosphate <=> D-Erythrose 4-phosphate + D-Fructose 6-phosphate (R08575, EC 2.2.1.2). Catalysed by transaldolase: A9F13_02g01859.
3) Sedoheptulose 7-phosphate + D-Glyceraldehyde 3-phosphate <=> D-Ribose 5-phosphate + D-Xylulose 5-phosphate (R01641, EC 2.2.1.1). Catalysed by transketolase: A9F13_20g01034.
4) D-Xylulose 5-phosphate <=> D-Ribulose 5-phosphate. D-Ribulose 5-phosphate <=> D-Xylulose 5-phosphate (R01529, EC 5.1.3.1). Catalysed by ribulose-phosphate 3-epimerase: A9F13_09g01133.
5) D-Ribulose 5-phosphate <=> D-Ribose 5-phosphate. D-Ribose 5-phosphate <=> D-Ribulose 5-phosphate (R01056, EC 5.3.1.6). Catalysed by ribose 5-phosphate isomerase A: A9F13_07g00286.

Citrate cycle, first carbon oxidation, oxaloacetate => 2-oxoglutarate (module M00010, complete in this genome):
1) Oxaloacetate + Acetyl-CoA => Citrate. Citrate + CoA <=> Acetyl-CoA + H2O + Oxaloacetate (R00351, EC 2.3.3.1). Catalysed by citrate synthase: A9F13_01g01639.
2) Citrate => Isocitrate. Citrate <=> cis-Aconitate + H2O (R01325, EC 4.2.1.3). Catalysed by aconitate hydratase: A9F13_09g00506. Then: Isocitrate <=> cis-Aconitate + H2O (R01900, EC 4.2.1.3). Catalysed by aconitate hydratase: A9F13_09g00506. Alternatively: Citrate <=> Isocitrate (R01324, EC 4.2.1.3). Catalysed by aconitate hydratase: A9F13_09g00506.
3) Isocitrate => 2-Oxoglutarate. Isocitrate + NADP+ <=> Oxalosuccinate + NADPH + H+ (R01899, EC 1.1.1.42). Catalysed by isocitrate dehydrogenase: A9F13_02g02145, A9F13_13g01276. Then: Oxalosuccinate <=> 2-Oxoglutarate + CO2 (R00268, EC 1.1.1.42). Catalysed by isocitrate dehydrogenase: A9F13_02g02145, A9F13_13g01276. Alternatively: Isocitrate + NADP+ <=> 2-Oxoglutarate + CO2 + NADPH + H+ (R00267, EC 1.1.1.42). Catalysed by isocitrate dehydrogenase: A9F13_02g02145, A9F13_13g01276. Alternatively: Isocitrate + NAD+ <=> 2-Oxoglutarate + CO2 + NADH + H+ (R00709, EC 1.1.1.41). Catalysed by isocitrate dehydrogenase (NAD+): A9F13_05g01551, A9F13_23g00770.

Serine biosynthesis, glycerate-3P => serine (module M00020, complete in this genome):
1) 3-Phospho-D-glycerate <=> 3-Phosphonooxypyruvate. 3-Phospho-D-glycerate + NAD+ <=> 3-Phosphonooxypyruvate + NADH + H+ (R01513, EC 1.1.1.95). Catalysed by D-3-phosphoglycerate dehydrogenase / 2-oxoglutarate reductase: A9F13_01g02849.
2) 3-Phosphonooxypyruvate <=> O-Phospho-L-serine. O-Phospho-L-serine + 2-Oxoglutarate <=> 3-Phosphonooxypyruvate + L-Glutamate (R04173, EC 2.6.1.52). Catalysed by phosphoserine aminotransferase: A9F13_11g02387.
3) O-Phospho-L-serine => L-Serine. O-Phospho-L-serine + H2O <=> L-Serine + Orthophosphate (R00582, EC 3.1.3.3). Catalysed by phosphoserine phosphatase: A9F13_25g00385.

Phenylalanine biosynthesis, chorismate => phenylpyruvate => phenylalanine (module M00024, complete in this genome):
1) Chorismate <=> Prephenate (R01715, EC 5.4.99.5). Catalysed by chorismate mutase: A9F13_18g00165.
2) Prephenate => Phenylpyruvate. Prephenate <=> Phenylpyruvate + H2O + CO2 (R01373, EC 4.2.1.51). Catalysed by prephenate dehydratase: A9F13_04g03113.
3) Phenylpyruvate => L-Phenylalanine. L-Phenylalanine + 2-Oxoglutarate <=> Phenylpyruvate + L-Glutamate (R00694, EC 2.6.1.1, 2.6.1.5, 2.6.1.57, 2.6.1.9). Catalysed by histidinol-phosphate aminotransferase: A9F13_08g00616; aromatic amino acid aminotransferase I / 2-aminoadipate transaminase: A9F13_10g00462; aspartate aminotransferase, cytoplasmic: A9F13_04g01782, A9F13_06g03025; aspartate aminotransferase, mitochondrial: A9F13_08g02277.

Tyrosine biosynthesis, chorismate => HPP => tyrosine (module M00025, complete in this genome):
1) Chorismate => Prephenate. Reaction R01715 (A9F13_18g00165), as in step 1 of module M00024.
2) Prephenate => 3-(4-Hydroxyphenyl)pyruvate. Prephenate + NADP+ <=> 3-(4-Hydroxyphenyl)pyruvate + CO2 + NADPH + H+ (R01730, EC 1.3.1.13). Catalysed by prephenate dehydrogenase (NADP+): A9F13_03g02068.
3) 3-(4-Hydroxyphenyl)pyruvate => L-Tyrosine. L-Tyrosine + 2-Oxoglutarate <=> 3-(4-Hydroxyphenyl)pyruvate + L-Glutamate (R00734, EC 2.6.1.1, 2.6.1.5, 2.6.1.57, 2.6.1.9). Catalysed by histidinol-phosphate aminotransferase: A9F13_08g00616; aromatic amino acid aminotransferase I / 2-aminoadipate transaminase: A9F13_10g00462; aspartate aminotransferase, cytoplasmic: A9F13_04g01782, A9F13_06g03025; aspartate aminotransferase, mitochondrial: A9F13_08g02277.

Proline biosynthesis, glutamate => proline (module M00015, complete in this genome):
1) L-Glutamate => L-Glutamyl 5-phosphate. ATP + L-Glutamate <=> ADP + L-Glutamyl 5-phosphate (R00239, EC 2.7.2.11). Catalysed by glutamate 5-kinase: A9F13_02g00308.
2) L-Glutamyl 5-phosphate => L-Glutamate 5-semialdehyde. L-Glutamate 5-semialdehyde + Orthophosphate + NADP+ <=> L-Glutamyl 5-phosphate + NADPH + H+ (R03313, EC 1.2.1.41). Catalysed by glutamate-5-semialdehyde dehydrogenase: A9F13_14g00407.
3) L-Glutamate 5-semialdehyde => (S)-1-Pyrroline-5-carboxylate. L-Glutamate 5-semialdehyde <=> (S)-1-Pyrroline-5-carboxylate + H2O (R03314). Non-enzymatic.
4) (S)-1-Pyrroline-5-carboxylate => L-Proline. L-Proline + NADP+ <=> (S)-1-Pyrroline-5-carboxylate + NADPH + H+ (R01251, EC 1.5.1.2). Catalysed by pyrroline-5-carboxylate reductase: A9F13_08g00836.

Arginine biosynthesis, ornithine => arginine (module M00844, complete in this genome):
1) Carbamoyl phosphate + L-Ornithine => L-Citrulline. Carbamoyl phosphate + L-Ornithine <=> Orthophosphate + L-Citrulline (R01398, EC 2.1.3.3). Catalysed by ornithine carbamoyltransferase: A9F13_14g00781.
2) L-Citrulline + L-Aspartate => N-(L-Arginino)succinate. ATP + L-Citrulline + L-Aspartate <=> AMP + Diphosphate + N-(L-Arginino)succinate (R01954, EC 6.3.4.5). Catalysed by argininosuccinate synthase: A9F13_04g01474.
3) N-(L-Arginino)succinate => L-Arginine + Fumarate. N-(L-Arginino)succinate <=> Fumarate + L-Arginine (R01086, EC 4.3.2.1). Catalysed by argininosuccinate lyase: A9F13_13g01067.

Cysteine biosynthesis, homocysteine + serine => cysteine (module M00338, complete in this genome):
1) L-Serine + L-Homocysteine => L-Cystathionine. L-Serine + L-Homocysteine <=> L-Cystathionine + H2O (R01290, EC 4.2.1.22). Catalysed by cystathionine beta-synthase: A9F13_19g00429.
2) L-Cystathionine => L-Cysteine. L-Cystathionine + H2O <=> L-Cysteine + Ammonia + 2-Oxobutanoate (R01001, EC 4.4.1.1). Catalysed by cystathionine gamma-lyase: A9F13_07g00462.

Formaldehyde assimilation, ribulose monophosphate pathway (module M00345, partly present):
1) D-Ribulose 5-phosphate + Formaldehyde <=> D-arabino-Hex-3-ulose 6-phosphate. Reaction R05338. No gene is listed for this step.
2) D-arabino-Hex-3-ulose 6-phosphate <=> D-Fructose 6-phosphate. Reaction R05339. No gene is listed for this step.
3) D-Fructose 6-phosphate <=> D-Fructose 1,6-bisphosphate. ATP + D-Fructose 6-phosphate <=> ADP + D-Fructose 1,6-bisphosphate (R00756, EC 2.7.1.11). Catalysed by 6-phosphofructokinase 1: A9F13_09g00352, A9F13_21g00594.
4) D-Fructose 1,6-bisphosphate <=> D-Glyceraldehyde 3-phosphate. D-Fructose 1,6-bisphosphate <=> Glycerone phosphate + D-Glyceraldehyde 3-phosphate (R01068, EC 4.1.2.13). Catalysed by fructose-bisphosphate aldolase, class II: A9F13_02g01628.

Further reactions:
* N-Acetyl-L-citrulline => L-Citrulline. N-Acetyl-L-citrulline + H2O <=> Acetate + L-Citrulline (R09107, EC 3.5.1.16). Catalysed by acetylornithine deacetylase: A9F13_17g00660.
* L-Threonine => 2-Oxobutanoate. L-Threonine <=> 2-Oxobutanoate + Ammonia (R00996, EC 4.3.1.19). Catalysed by threonine dehydratase: A9F13_11g02365; L-serine/L-threonine ammonia-lyase: A9F13_06g00418, A9F13_26g00385.
* L-Methionine => S-Adenosyl-L-methionine. Orthophosphate + Diphosphate + S-Adenosyl-L-methionine <=> ATP + L-Methionine + H2O (R00177, EC 2.5.1.6). Catalysed by S-adenosylmethionine synthetase: A9F13_03g03179.
* L-Arginine => L-Ornithine + Urea. L-Arginine + H2O <=> L-Ornithine + Urea (R00551, EC 3.5.3.1). Catalysed by arginase: A9F13_07g00748.
* O-Phospho-L-homoserine => L-Threonine. O-Phospho-L-homoserine + H2O <=> L-Threonine + Orthophosphate (R01466, EC 4.2.3.1). Catalysed by threonine synthase: A9F13_01g09009.
* D-erythro-3-Methylmalate => 2-Oxobutanoate. 2-Oxobutanoate + CO2 + NADH + H+ <=> D-erythro-3-Methylmalate + NAD+ (R00994, EC 1.1.1.85). Catalysed by 3-isopropylmalate dehydrogenase: A9F13_14g01276.
* L-Arogenate => L-Phenylalanine. L-Arogenate <=> L-Phenylalanine + H2O + CO2 (R00691, EC 4.2.1.51). Catalysed by prephenate dehydratase: A9F13_04g03113.
* O-Acetyl-L-serine + Hydrogen sulfide => L-Cysteine. O-Acetyl-L-serine + Hydrogen sulfide <=> L-Cysteine + Acetate (R00897, EC 2.5.1.47). Catalysed by cysteine synthase: A9F13_05g02541, A9F13_22g00682; O-acetylhomoserine/O-acetylserine sulfhydrylase: A9F13_08g00792.
* D-Ribose 5-phosphate => 5-Phospho-alpha-D-ribose 1-diphosphate. ATP + D-Ribose 5-phosphate <=> AMP + 5-Phospho-alpha-D-ribose 1-diphosphate (R01049, EC 2.7.6.1). Catalysed by ribose-phosphate pyrophosphokinase: A9F13_01g07656, A9F13_06g00121, A9F13_16g01243, A9F13_17g00396.
* Pyruvate => Oxaloacetate. ATP + Pyruvate + HCO3- <=> ADP + Orthophosphate + Oxaloacetate (R00344, EC 6.4.1.1). Catalysed by pyruvate carboxylase: A9F13_07g03300.
* 3-Methyl-2-oxobutanoic acid => alpha-Isopropylmalate. alpha-Isopropylmalate + CoA <=> Acetyl-CoA + 3-Methyl-2-oxobutanoic acid + H2O (R01213, EC 2.3.3.13). Catalysed by 2-isopropylmalate synthase: A9F13_01g07425, A9F13_15g01353.
* alpha-Isopropylmalate => (2R,3S)-3-Isopropylmalate. (2R,3S)-3-Isopropylmalate <=> alpha-Isopropylmalate (R10170, EC 4.2.1.33). Catalysed by 3-isopropylmalate dehydratase: A9F13_14g00583.
* (2R,3S)-3-Isopropylmalate => 4-Methyl-2-oxopentanoate. (2R,3S)-3-Isopropylmalate + NAD+ <=> 4-Methyl-2-oxopentanoate + CO2 + NADH + H+ (R10052, EC 1.1.1.85). Catalysed by 3-isopropylmalate dehydrogenase: A9F13_14g01276.
* L-Aspartate <=> Oxaloacetate. L-Aspartate + 2-Oxoglutarate <=> Oxaloacetate + L-Glutamate (R00355, EC 2.6.1.1). Catalysed by aspartate aminotransferase, cytoplasmic: A9F13_04g01782, A9F13_06g03025; aspartate aminotransferase, mitochondrial: A9F13_08g02277.
* L-Aspartate => L-Asparagine. ATP + L-Aspartate + L-Glutamine + H2O <=> AMP + Diphosphate + L-Asparagine + L-Glutamate (R00578, EC 6.3.5.4). Catalysed by asparagine synthase (glutamine-hydrolysing): A9F13_04g03564.
* L-Glutamate => L-Glutamine. ATP + L-Glutamate + Ammonia <=> ADP + Orthophosphate + L-Glutamine (R00253, EC 6.3.1.2). Catalysed by glutamine synthetase: A9F13_08g02618.
* L-Threonine <=> Glycine. L-Threonine <=> Glycine + Acetaldehyde (R00751, EC 4.1.2.48). Catalysed by threonine aldolase: A9F13_03g02673, A9F13_14g00528.
* Glycine <=> L-Serine. 5,10-Methylenetetrahydrofolate + Glycine + H2O <=> Tetrahydrofolate + L-Serine (R00945, EC 2.1.2.1). Catalysed by glycine hydroxymethyltransferase: A9F13_02g01903, A9F13_18g00891.
* L-Serine => Pyruvate. L-Serine <=> Pyruvate + Ammonia (R00220, EC 4.3.1.17, 4.3.1.19). Catalysed by threonine dehydratase: A9F13_11g02365; L-serine/L-threonine ammonia-lyase: A9F13_06g00418, A9F13_26g00385.
* L-2-Aminoadipate => L-2-Aminoadipate 6-semialdehyde. L-2-Aminoadipate 6-semialdehyde + NADP+ + AMP + Diphosphate <=> L-2-Aminoadipate + NADPH + H+ + ATP (R11679, EC 1.2.1.95). Catalysed by L-2-aminoadipate reductase: A9F13_04g00583.
* 2-Oxoglutarate <=> L-Glutamate. L-Alanine + 2-Oxoglutarate <=> Pyruvate + L-Glutamate (R00258, EC 2.6.1.2). Catalysed by alanine transaminase: A9F13_17g01100.
* (S)-1-Pyrroline-5-carboxylate => L-Proline. L-Proline + NAD+ <=> (S)-1-Pyrroline-5-carboxylate + NADH + H+ (R01248, EC 1.5.1.2). Catalysed by pyrroline-5-carboxylate reductase: A9F13_08g00836.
* O-Phospho-L-serine => L-Cysteine. O-Phospho-L-serine + Hydrogen sulfide <=> L-Cysteine + Orthophosphate (R07274, EC 2.5.1.47). Catalysed by cysteine synthase: A9F13_05g02541, A9F13_22g00682.
* L-Histidinol => L-Histidine. L-Histidinol + 2 NAD+ + H2O <=> L-Histidine + 2 NADH + 2 H+ (R01158, EC 1.1.1.23). Catalysed by phosphoribosyl-ATP pyrophosphohydrolase / phosphoribosyl-AMP cyclohydrolase / histidinol dehydrogenase: A9F13_03g01078.
* L-Leucine <=> 4-Methyl-2-oxopentanoate. L-Leucine + 2-Oxoglutarate <=> 4-Methyl-2-oxopentanoate + L-Glutamate (R01090, EC 2.6.1.42). Catalysed by branched-chain amino acid aminotransferase: A9F13_08g02541.

Other genes on the map:
* A9F13_01g06028: putative glutamate synthase [K00264; EC 1.4.1.14]

Modules complete in this genome:
* Valine/isoleucine biosynthesis, pyruvate => valine / 2-oxobutanoate => isoleucine (M00019)
* Serine biosynthesis, glycerate-3P => serine (M00020)
* Shikimate pathway, phosphoenolpyruvate + erythrose-4P => chorismate (M00022)
* Tryptophan biosynthesis, chorismate => tryptophan (M00023)
* Phenylalanine biosynthesis, chorismate => phenylpyruvate => phenylalanine (M00024)
* Tyrosine biosynthesis, chorismate => HPP => tyrosine (M00025)
* Histidine biosynthesis, PRPP => histidine (M00026)
* Ornithine biosynthesis, glutamate => ornithine (M00028)
* Lysine biosynthesis, AAA pathway, 2-oxoglutarate => 2-aminoadipate => lysine (M00030)
* Cysteine biosynthesis, homocysteine + serine => cysteine (M00338)
* Citrate cycle, first carbon oxidation, oxaloacetate => 2-oxoglutarate (M00010)
* Glycolysis, core module involving three-carbon compounds (M00002)
* PRPP biosynthesis, ribose-5P => PRPP (M00005)
* Lysine biosynthesis, 2-oxoglutarate => 2-oxoadipate (M00433)
* Pentose phosphate pathway, non-oxidative phase, fructose-6P => ribose-5P (M00007)
* Proline biosynthesis, glutamate => proline (M00015)
* Methionine biosynthesis, aspartate => homoserine => methionine (M00017)
* Threonine biosynthesis, aspartate => homoserine => threonine (M00018)
* Isoleucine biosynthesis, threonine => 2-oxobutanoate => isoleucine (M00570)
* Leucine biosynthesis, 2-oxoisovalerate => 2-oxoisocaproate (M00432)
* Arginine biosynthesis, ornithine => arginine (M00844)
